Fatty acid biosynthesis in Lactobacillus jensenii 27 2 CHN
Subsystem of AGORA2 Lactobacillus jensenii 27 2 CHN, a genome-scale metabolic model of Lactobacillus jensenii 27 2 CHN, version 2.01. It holds 3 reactions and 1 gene.
Reactions are grouped by the subsystem they have in other AGORA2 strains.

reaction | equation | compartment | EC | gene rule | PMID
HOPC4OR: 3-Hydroxy-OPC4-CoA :NAD+ Oxidoreductase | 3-Hydroxy-OPC4-CoA + NAD+ ⇌ 3-Oxo-OPC4-CoA + H+ + NADH | cytoplasm | - | HMPREF0525_RS05600 | -
HOPC6OR: 3-Hydroxy-OPC6-CoA:NAD+ Oxidoreductase | 3-Hydroxy-OPC6-CoA + NAD+ ⇌ 3-Oxo-OPC6-CoA + H+ + NADH | cytoplasm | - | HMPREF0525_RS05600 | -
HOPC8OR: 3-Hydroxy-OPC8-CoA:NAD+ Oxidoreductase | 3-Hydroxy-OPC8-CoA + NAD+ ⇌ 3-Oxo-OPC8-CoA + H+ + NADH | cytoplasm | - | HMPREF0525_RS05600 | -